BiGGr 562_63041, a genome-scale metabolic model of Escherichia coli (genome 562.63041): subsystems with one or two reactions
The model file names no subsystems; reactions are grouped by the subsystem or pathway that their identifiers have in BiGG, VMH, KEGG or MetaCyc, so a group may be only a fragment of its pathway.

Inorganic polyphosphates metabolism
1. inorganic diphosphatase (IDPh_1)
   H2O + diphosphate(3-) → hydron + 2 phosphate  (cytosol)
   Genes: AOPENELP_01054 or AOPENELP_01274 or AOPENELP_03953

Vitamins & Cofactor Biosynthesis
1. malate dehydrogenase (MDHi2), EC 1.1.1.299, 1.1.1.37
   (S)-malate(2-) + NAD(1-) ⇌ hydron + NADH(2-) + oxaloacetate(2-)  (cytosol)
   Genes: AOPENELP_00523

Nicotinate and nicotinamide metabolism
1. NAD diphosphatase (NPH), EC 3.6.1.22, 3.6.1.9
   H2O + NAD(1-) → adenosine 5'-monophosphate(2-) + 2 hydron + NMN(-)  (cytosol)
   Genes: AOPENELP_04208 or AOPENELP_01362

Cell Wall/Membrane/Envelope Metabolism
1. UDP-N-acetylglucosamine 1-carboxyvinyltransferase (UAGCVT_1)
   phosphonatoenolpyruvate + UDP-N-acetyl-alpha-D-glucosamine(2-) → phosphate + UDP-N-acetyl-3-O-(1-carboxylatovinyl)-alpha-D-glucosamine(3-)  (cytosol)
   Genes: AOPENELP_00565

Folate biosynthesis
1. 6-hydroxymethyl-dihydropterin pyrophosphokinase (HPPK_1)
   2-amino-6-(hydroxymethyl)-7,8-dihydropteridin-4-ol + ATP(4-) → (2-amino-4-hydroxy-7,8-dihydropteridin-6-yl)methyl diphosphate(3-) + adenosine 5'-monophosphate(2-) + hydron  (cytosol)
   Genes: AOPENELP_03585

Nucleotides and nucleic acids
1. uricase (URIC), EC 1.7.3.3
   2 H2O + dioxygen + 7H-purine-2,6,8-triol → 1-(5-hydroxy-2-oxo-2,3-dihydroimidazol-4-yl)urea + CO2 + hydrogen peroxide  (cytosol)

Carbohydrate Metabolism
1. Phosphofructokinase (T6PK)
   ATP(4-) + D-tagatopyranose 1-phosphate(2-) → ADP(3-) + hydron + D-tagatofuranose 1,6-bisphosphate(4-)  (cytosol)
   Genes: AOPENELP_04294

Pyrimidine metabolism
1. aspartate carbamoyltransferase (ASPCT_1), EC 2.1.3.2
   L-aspartate(1-) + carbamoyl phosphate(2-) → N-carbamoyl-L-aspartate(2-) + hydron + phosphate  (cytosol)
   Genes: (AOPENELP_03936 and AOPENELP_03935) or AOPENELP_03935

Amino Acid Metabolism
1. threonine synthase (THRS_2)
   H2O + O-phosphonato-L-homoserine(2-) → phosphate + L-threonine zwitterion  (cytosol)
   Genes: AOPENELP_03723
2. histidinol-phosphatase (HISTP_1)
   H2O + L-histidinol phosphate(1-) → L-histidinol(1+) + phosphate  (cytosol)
   Genes: AOPENELP_01733

Glycine, serine and threonine metabolism
1. betaine-aldehyde dehydrogenase (BETALDHx), EC 1.2.1.8
   betaine aldehyde + H2O + NAD(1-) → glycine betaine + 2 hydron + NADH(2-)  (cytosol)
   Genes: AOPENELP_03452

Alternate Carbon and Nitrogen source, Amines and Polyamines Metabolism
1. betaine-aldehyde dehydrogenase (BETALDHy), EC 1.2.1.8
   betaine aldehyde + H2O + NADP(3-) → glycine betaine + 2 hydron + NADPH(4-)  (cytosol)
   Genes: AOPENELP_03452

Galactose metabolism
1. a-galactosidase (melibiose) (DGGH), EC 3.2.1.20, 3.2.1.22
   H2O + melibiose → alpha-D-galactose + D-glucopyranose  (cytosol)
   Genes: AOPENELP_04067

Amino acids and related molecules
1. phosphoribosyl-AMP cyclohydrolase (PRAMPC_1), EC 3.5.4.19
   H2O + 1-(5-phosphonato-beta-D-ribosyl)-5'-AMP(4-) → 1-(5-phospho-beta-D-ribosyl)-5-[(5-phospho-beta-D-ribosylamino)methylideneamino]imidazole-4-carboxamide(4-)  (cytosol)
   Genes: AOPENELP_01729

ROS Detoxification
1. catalase (CAT), EC 1.11.1.21, 1.11.1.6
   2 hydrogen peroxide → 2 H2O + dioxygen  (cytosol)
   Genes: AOPENELP_02044 or AOPENELP_04263

Other Amino Acid Metabolism
1. choline dehydrogenase (CHOLD), EC 1.1.1, 1.1.1.1
   choline + NAD(1-) → betaine aldehyde + hydron + NADH(2-)  (cytosol)
   Genes: AOPENELP_03453

Carbohydrates and related molecules
1. gluconokinase (GNKr), EC 2.7.1.12
   ATP(4-) + D-gluconate → 6-phosphonatooxy-D-gluconate + ADP(3-) + hydron  (cytosol)
   Genes: AOPENELP_00309
2. tartronate semialdehyde reductase (HOXPRx), EC 1.1.1, 1.1.1.60
   2-hydroxy-3-oxopropanoate + hydron + NADH(2-) ⇌ D-glycerate + NAD(1-)  (cytosol)
   Genes: AOPENELP_03270 or AOPENELP_00634

Alternate Carbon
1. Trans-aconitate methyltransferase (ACONMT), EC 2.1.1.144
   trans-aconitate(3-) + (S)-S-adenosyl-L-methionine → (2E)-3-(methoxycarbonyl)pent-2-enedioate(2-) + S-adenosyl-L-homocysteine zwitterion  (cytosol)
   Genes: AOPENELP_02258
2. aconitate isomerase (spontaneous) (ACONIs), EC 5.3.3.7
   trans-aconitate(3-) ⇌ cis-aconitate(3-)  (cytosol)
   Genes: none (spontaneous)

Biomass and maintenance functions
1. ATP maintenance requirement (ATPM), EC 3.6.1.15, 3.6.1.3, 3.6.1.5
   ATP(4-) + H2O → ADP(3-) + hydron + phosphate  (cytosol)

Benzoate degradation
1. 3-oxoadipyl-CoA thiolase (3OXCOAT), EC 2.3.1.16, 2.3.1.174
   coenzyme A(4-) + 3-oxoadipyl-CoA(5-) → acetyl-CoA(4-) + succinyl-CoA(5-)  (cytosol)
   Genes: AOPENELP_02378

Glutathione metabolism
1. glutathione peridoxase (GTHPi), EC 1.11.1.9
   2 glutathionate(1-) + hydrogen peroxide → glutathione disulfide(2-) + 2 H2O  (cytosol)
   Genes: AOPENELP_02065

Vitamin B6 metabolism
1. Pyridoxine:NADP+4-oxidoreductase (PYDXOR), EC 1.1.1.65
   NADP(3-) + pyridoxine → hydron + NADPH(4-) + pyridoxal  (cytosol)
   Genes: AOPENELP_02374